TBepi3207_SEED_model (celawson87/reverseEcology): Pyrimidine metabolism
Organism: an organism or community that the file does not name
23 reactions and 21 genes.
The model file names no subsystems; reactions are grouped by the subsystem or pathway that their identifiers have in BiGG, VMH, KEGG or MetaCyc, so a group may be only a fragment of its pathway.

1. ATP:nucleoside-diphosphate phosphatransferase (rxn01678_c0), EC 2.7.4.6
   ATP + dUDP <-> dUTP + ADP  (cytosol_0)
   Genes: TBepi3207_CDS_932

2. dUTP nucleotidohydrolase (rxn01519_c0), EC 3.6.1.23
   dUTP + H2O -> PPi + dUMP  (cytosol_0)
   Genes: TBepi3207_CDS_1091

3. Cytosine aminohydrolase (rxn00717_c0), EC 3.5.4.1
   Cytosine + H+ + H2O -> Uracil + NH3  (cytosol_0)
   Genes: TBepi3207_CDS_524

4. UMP:pyrophosphate phosphoribosyltransferase (rxn00711_c0), EC 2.4.2.9
   Uracil + PRPP -> UMP + PPi  (cytosol_0)
   Genes: (TBepi3207_CDS_1176 or TBepi3207_CDS_773) and TBepi3207_CDS_1176

5. Uracil hydro-lyase (adding D-ribose 5-phosphate) (rxn00776_c0), EC 4.2.1.70
   Uracil + ribose-5-phosphate -> H2O + Pseudouridine 5'-phosphate  (cytosol_0)
   Genes: (TBepi3207_CDS_350 and TBepi3207_CDS_438) or unknown genes and TBepi3207_CDS_277 and unknown gene and TBepi3207_CDS_168)

6. deoxyuridine:orthophosphate 2-deoxy-D-ribosyltransferase (rxn01799_c0), EC 2.4.2.4
   Deoxyuridine + H+ + Phosphate <-> Uracil + deoxyribose-1-phosphate  (cytosol_0)
   Genes: TBepi3207_CDS_1023

7. Thymidine:orthophosphate deoxyribosyltransferase (rxn01146_c0), EC 2.4.2.4
   H+ + Thymidine + Phosphate <-> Thymine + deoxyribose-1-phosphate  (cytosol_0)
   Genes: TBepi3207_CDS_1029

8. ATP:nucleoside-diphosphate phosphatransferase (rxn00117_c0), EC 2.7.4.6
   ATP + UDP <-> UTP + ADP  (cytosol_0)
   Genes: TBepi3207_CDS_932

9. UTP:ammonia ligase(ADP-forming) (rxn00410_c0), EC 6.3.4.2
   ATP + NH3 + UTP <-> 2 H+ + Phosphate + ADP + CTP  (cytosol_0)
   Genes: TBepi3207_CDS_174

10. ATP:nucleoside-diphosphate phosphatransferase (rxn00409_c0), EC 2.7.4.6
   ATP + CDP <-> ADP + CTP  (cytosol_0)
   Genes: TBepi3207_CDS_932

11. UTP:ammonia ligase(ADP-forming) (rxn00412_c0), EC 6.3.4.2
   ATP + H2O + UTP + L-Glutamine -> 2 H+ + Phosphate + L-Glutamate + ADP + CTP  (cytosol_0)
   Genes: TBepi3207_CDS_174

12. ATP:nucleoside-diphosphate phosphatransferase (rxn01673_c0), EC 2.7.4.6
   ATP + dCDP <-> dCTP + ADP  (cytosol_0)
   Genes: TBepi3207_CDS_932

13. Cytidine aminohydrolase (rxn01368_c0), EC 3.5.4.5
   Cytidine + H+ + H2O -> Uridine + NH3  (cytosol_0)
   Genes: TBepi3207_CDS_1030

14. (S)-Dihydroorotate:oxygen oxidoreductase (rxn01360_c0), EC 1.3.99.11
   S-Dihydroorotate + O2 -> Orotate + H2O2  (cytosol_0)
   Genes: TBepi3207_CDS_121 and TBepi3207_CDS_122

15. Orotidine-5'-phosphate:pyrophosphate phosphoribosyltransferase (rxn01362_c0), EC 2.4.2.10
   Orotate + PRPP -> PPi + Orotidylic acid  (cytosol_0)
   Genes: TBepi3207_CDS_325

16. Orotidine-5'-phosphate carboxy-lyase (rxn00710_c0), EC 4.1.1.23
   H+ + Orotidylic acid -> UMP + CO2  (cytosol_0)
   Genes: TBepi3207_CDS_123

17. 5-Methylcytosine aminohydrolase (rxn01025_c0), EC 3.5.4.1
   H+ + 5-Methylcytosine + H2O -> Thymine + NH3  (cytosol_0)
   Genes: TBepi3207_CDS_524

18. (S)-Dihydroorotate amidohydrolase (rxn01465_c0), EC 3.5.2.3
   H2O + S-Dihydroorotate <-> H+ + N-Carbamoyl-L-aspartate  (cytosol_0)
   Genes: TBepi3207_CDS_1174

19. Deoxycytidine aminohydrolase (rxn01800_c0), EC 3.5.4.5
   H+ + H2O + Deoxycytidine -> Deoxyuridine + NH3  (cytosol_0)
   Genes: TBepi3207_CDS_1030

20. Carbon-dioxide:L-glutamine amido-ligase (ADP-forming, (rxn00414_c0), EC 6.3.5.5
   2 ATP + H2O + L-Glutamine + H2CO3 -> H+ + Phosphate + Carbamoylphosphate + L-Glutamate + 2 ADP  (cytosol_0)
   Genes: unknown gene and TBepi3207_CDS_120

21. Carbamoyl-phosphate:L-aspartate carbamoyltransferase (rxn01018_c0), EC 2.1.3.2
   L-Aspartate + Carbamoylphosphate -> 2 H+ + Phosphate + N-Carbamoyl-L-aspartate  (cytosol_0)
   Genes: TBepi3207_CDS_1175

22. ATP:nucleoside-diphosphate phosphatransferase (rxn01512_c0), EC 2.7.4.6
   ATP + dTDP <-> TTP + ADP  (cytosol_0)
   Genes: TBepi3207_CDS_932

23. TRDR (rxn05289_c0), EC 1.8.1.9
   trdox + H+ + NADPH <-> NADP + trdrd  (cytosol_0)
   Genes: TBepi3207_CDS_851